Cardiolipin Biosynthesis CL(i-13:0/a-15:0/i-22:0/i-12:0) (SMP0055880, PW056797)

Organism: Homo sapiens
Category: Disease

Description:
Cardiolipin (CL) is an important component of the inner mitochondrial membrane where it constitutes about 20% of the total lipid composition. It is essential for the optimal function of numerous enzymes that are involved in mitochondrial energy metabolism. (Wikipedia) Cardiolipin biosynthesis occurs mainly in the mitochondria, but there also exists an alternative synthesis route for CDP-diacylglycerol that takes place in the endoplasmic reticulum. This second route may supplement this pathway. All membrane-localized enzymes are coloured dark green in the image. First, dihydroxyacetone phosphate (or glycerone phosphate) from glycolysis is used by the cytosolic enzyme glycerol-3-phosphate dehydrogenase [NAD(+)] to synthesize sn-glycerol 3-phosphate. Second, the mitochondrial outer membrane enzyme glycerol-3-phosphate acyltransferase esterifies an acyl-group to the sn-1 position of sn-glycerol 3-phosphate to form 1-acyl-sn-glycerol 3-phosphate (lysophosphatidic acid or LPA). Third, the enzyme 1-acyl-sn-glycerol-3-phosphate acyltransferase converts LPA into phosphatidic acid (PA or 1,2-diacyl-sn-glycerol 3-phosphate) by esterifying an acyl-group to the sn-2 position of the glycerol backbone. PA is then transferred to the inner mitochondrial membrane to continue cardiolipin synthesis. Fourth, magnesium-dependent phosphatidate cytidylyltransferase catalyzes the conversion of PA into CDP-diacylglycerol. Fifth, CDP-diacylglycerol--glycerol-3-phosphate 3-phosphatidyltransferase synthesizes phosphatidylglycerophosphate (PGP). Sixth, phosphatidylglycerophosphatase and protein-tyrosine phosphatase dephosphorylates PGP to form phosphatidylglycerol (PG). Last, cardiolipin synthase catalyzes the synthesis of cardiolipin by transferring a phosphatidyl group from a second CDP-diacylglycerol to PG. It requires a divalent metal cation cofactor. Newly synthesized cardiolipins undergo remodeling, a process carried out by the enzyme tafazzin. A mutated tafazzin gene disrupts this post-synthetic remodeling and causes Barth syndrome (BTHS), an X-linked human disease (PMID: 16973164). BTHS patients seem to lack acyl specificity and consequently, many potential cardiolipin species can exist (PMID: 16226238).

Reactions:
1. NADH + Dihydroxyacetone phosphate + Hydrogen Ion => NAD + Glycerol 3-phosphate; catalyst: Glycerol-3-phosphate dehydrogenase [NAD(+)], cytoplasmic (GPD1)
2. Isotridecanoyl-CoA + Glycerol 3-phosphate => Coenzyme A + LPA(i-13:0/0:0); catalyst: Glycerol-3-phosphate acyltransferase 1, mitochondrial (GPAM)
3. LPA(i-13:0/0:0) + Anteisopentadecanoyl-CoA => Coenzyme A + PA(i-13:0/a-15:0); catalyst: 1-acyl-sn-glycerol-3-phosphate acyltransferase epsilon (AGPAT5)
4. Cytidine triphosphate + PA(i-13:0/a-15:0) => CDP-DG(i-13:0/a-15:0) + Pyrophosphate; catalyst: Phosphatidate cytidylyltransferase 2 (CDS2); EC 2.7.7.41
5. CDP-DG(i-13:0/a-15:0) + Glycerol 3-phosphate => PGP(i-13:0/a-15:0) + Cytidine monophosphate; catalyst: CDP-diacylglycerol--glycerol-3-phosphate 3-phosphatidyltransferase, mitochondrial (PGS1); EC 2.7.8.5
6. PGP(i-13:0/a-15:0) + Water => PG(i-13:0/a-15:0) + Phosphate; catalyst: Phosphatidylglycerophosphatase and protein-tyrosine phosphatase 1 (PTPMT1)
7. PG(i-13:0/a-15:0) + CDP-DG(i-22:0/i-12:0) => Cytidine monophosphate + CL(i-13:0/a-15:0/i-22:0/i-12:0); catalyst: Cardiolipin synthase (CRLS1)

Linked pathways:
Glycolysis via Dihydroxyacetone phosphate

Proteins:
Phosphatidate cytidylyltransferase 2 (CDS2, O95674); Cardiolipin synthase (CRLS1, Q9UJA2); CDP-diacylglycerol--glycerol-3-phosphate 3-phosphatidyltransferase, mitochondrial (PGS1, Q32NB8); Glycerol-3-phosphate acyltransferase 1, mitochondrial (GPAM, Q9HCL2); Glycerol-3-phosphate dehydrogenase [NAD(+)], cytoplasmic (GPD1, P21695); Phosphatidylglycerophosphatase and protein-tyrosine phosphatase 1 (PTPMT1, Q8WUK0); 1-acyl-sn-glycerol-3-phosphate acyltransferase epsilon (AGPAT5, Q9NUQ2)

Metabolites:
Anteisopentadecanoyl-CoA; CDP-DG(i-13:0/a-15:0); CDP-DG(i-22:0/i-12:0); CL(i-13:0/a-15:0/i-22:0/i-12:0); Coenzyme A; Cytidine monophosphate; Cytidine triphosphate; Dihydroxyacetone phosphate; Glycerol 3-phosphate; Hydrogen Ion; Isotridecanoyl-CoA; LPA(i-13:0/0:0); NAD; NADH; PA(i-13:0/a-15:0); PG(i-13:0/a-15:0); PGP(i-13:0/a-15:0); Phosphate; Pyrophosphate; Water

References:
PMID 16678169, PMID 21173190, PMID 22409430, PMID 18238778, PMID 16460752, PMID 24549054, PMID 7772607, PMID 14702039, PMID 17974005